EMBL GEMs Ramlibacter tataouinensis TTB310: Threonine and Lysine Metabolism
Organism: Ramlibacter tataouinensis TTB310
13 reactions and 18 genes.
The model file names no subsystems; reactions are grouped by the subsystem or pathway that their identifiers have in BiGG, VMH, KEGG or MetaCyc, so a group may be only a fragment of its pathway.

reaction | equation | compartment | EC | gene rule | PMID
ASAD: Aspartate-semialdehyde dehydrogenase | L-Aspartate 4-semialdehyde + NADP+ + Phosphate <=> 4-Phospho-L-aspartate + H+ + NADPH | cytosol | 1.2.1.11 | WP_013902152.1 | -
ASPK: Aspartate kinase | L-Aspartate + ATP <=> 4-Phospho-L-aspartate + ADP | cytosol | 2.7.2.4 | WP_041675197.1 | -
ATHRDHr: L-allo-threonine dehydrogenase | L-Allo-threonine + NADP+ <=> L-2-Amino-3-oxobutanoate + H+ + NADPH | cytosol | 1.1.1.381 | WP_013899323.1 or WP_013899719.1 or WP_013900707.1 | -
DHDPS: Dihydrodipicolinate synthase | L-Aspartate 4-semialdehyde + Pyruvate => 2,3-Dihydrodipicolinate + H+ + 2 H2O | cytosol | - | WP_013900051.1 or WP_013901484.1 or WP_041675547.1 | -
DHDPRy: Dihydrodipicolinate reductase (NADPH) | 2,3-Dihydrodipicolinate + H+ + NADPH => NADP+ + 2,3,4,5-Tetrahydrodipicolinate | cytosol | 1.3.1.26 | WP_013899525.1 | -
THDPS: Tetrahydrodipicolinate succinylase | H2O + Succinyl-CoA + 2,3,4,5-Tetrahydrodipicolinate => CoA + N-Succinyl-2-L-amino-6-oxoheptanedioate | cytosol | 2.3.1.117 | WP_013901425.1 | -
SDPTA: Succinyldiaminopimelate transaminase | 2-Oxoglutarate + N-Succinyl-LL-2,6-diaminoheptanedioate <=> L-Glutamate + N-Succinyl-2-L-amino-6-oxoheptanedioate | cytosol | 2.6.1.17 | WP_013901424.1 | -
HSK: Homoserine kinase | ATP + L-Homoserine => ADP + H+ + O-Phospho-L-homoserine | cytosol | 2.7.1.39 | WP_013900603.1 | -
THRS: Threonine synthase | H2O + O-Phospho-L-homoserine => Phosphate + L-Threonine | cytosol | 4.2.3.1 | WP_013901731.1 | -
SDPDS: Succinyl-diaminopimelate desuccinylase | H2O + N-Succinyl-LL-2,6-diaminoheptanedioate => LL-2,6-Diaminoheptanedioate + Succinate | cytosol | 3.5.1.18 | WP_013901427.1 or WP_013902610.1 | -
DAPE: Diaminopimelate epimerase | LL-2,6-Diaminoheptanedioate <=> Meso-2,6-Diaminoheptanedioate | cytosol | 5.1.1.7 | WP_013900268.1 | -
DAPDC: Diaminopimelate decarboxylase | Meso-2,6-Diaminoheptanedioate + H+ => CO2 + L-Lysine | cytosol | 4.1.1.20 | WP_013900107.1 | -
LYSDC: Lysine decarboxylase | H+ + L-Lysine => 1,5-Diaminopentane + CO2 | cytosol | 4.1.1.18 | WP_013901274.1 | -